AGORA2 Bacteroides nov ERR1022359: Pentose and glucuronate interconversions
Organism: Bacteroides nov ERR1022359
9 reactions and 10 genes.

1. L-arabinose isomerase, EC 5.3.1.4
   L-arabinose <=> L-Ribulose  (cytosol)
   Genes: ERR1022359.contigs.RAST.CDS.2501

2. glucuronate isomerase (D-glucuronate), EC 5.3.1.12
   D-glucuronate <=> D-Fructuronate  (cytosol)
   Genes: ERR1022359.contigs.RAST.CDS.1072 or ERR1022359.contigs.RAST.CDS.2379

3. Mannonate oxidoreductase, EC 1.1.1.57
   D-Mannonate + NAD+ <=> D-Fructuronate + H+ + NADH  (cytosol)
   Genes: ERR1022359.contigs.RAST.CDS.2382

4. glucuronate isomerase (D-galacturonate), EC 5.3.1.12
   D-Galacturonate <=> D-Tagaturonate  (cytosol)
   Genes: ERR1022359.contigs.RAST.CDS.2379 or ERR1022359.contigs.RAST.CDS.1072

5. tagaturonate reductase, EC 1.1.1.58
   D-Altronate + NAD+ <=> H+ + NADH + D-Tagaturonate  (cytosol)
   Genes: ERR1022359.contigs.RAST.CDS.1069

6. D-mannonate hydrolyase, EC 4.2.1.8
   D-Mannonate => 2-Dehydro-3-deoxy-D-gluconate + H2O  (cytosol)
   Genes: ERR1022359.contigs.RAST.CDS.2381

7. 2-dehydro-3-deoxygluconokinase, EC 2.7.1.178, 2.7.1.45
   2-Dehydro-3-deoxy-D-gluconate + ATP => 2-Dehydro-3-deoxy-D-gluconate 6-phosphate + ADP + H+  (cytosol)
   Genes: ERR1022359.contigs.RAST.CDS.1223 or ERR1022359.contigs.RAST.CDS.2393

8. L-ribulose-phosphate 4-epimerase, EC 5.1.3.4
   L-Ribulose 5-phosphate <=> D-xylulose 5-phosphate(2-)  (cytosol)
   Genes: ERR1022359.contigs.RAST.CDS.2502

9. xylose isomerase, EC 5.3.1.5
   aldehydo-D-xylose <=> D-xylulose  (cytosol)
   Genes: ERR1022359.contigs.RAST.CDS.1513